GCA_003315195.1 (dienerlab/2026_strain_course): PWY-8072
Organism: an organism or community that the file does not name
6 reactions and 4 genes.

1. alanine racemase (rxn00283_c0), EC 5.1.1.10, 5.1.1.1
   L-Alanine <=> D-Alanine  (cytosol)
   Genes: QNRV01000008_1_47 or QNRV01000009_1_59 or QNRV01000026_1_14

2. glutamine racemase (rxn00417_c0), EC 5.1.1.10, 5.1.1.1
   L-Glutamine <=> D-Glutamine  (cytosol)
   Genes: QNRV01000008_1_47 or QNRV01000009_1_59 or QNRV01000010_1_5 or QNRV01000026_1_14

3. serine racemase (rxn00425_c0), EC 5.1.1.10, 5.1.1.1
   L-Serine <=> D-Serine  (cytosol)
   Genes: QNRV01000008_1_47 or QNRV01000009_1_59 or QNRV01000010_1_5 or QNRV01000026_1_14

4. ornithine racemase (rxn00472_c0), EC 5.1.1.10, 5.1.1.1
   Ornithine <=> D-Ornithine  (cytosol)
   Genes: QNRV01000008_1_47 or QNRV01000009_1_59 or QNRV01000010_1_5 or QNRV01000026_1_14

5. 2-Amino-3-mercaptopropionic acid racemase (rxn00652_c0), EC 5.1.1.10, 5.1.1.1
   L-Cysteine <=> D-Cysteine  (cytosol)
   Genes: QNRV01000008_1_47 or QNRV01000009_1_59 or QNRV01000010_1_5 or QNRV01000026_1_14

6. amino-acid racemase (rxn05955_c0), EC 5.1.1.10, 5.1.1.1
   L-Amino acid <=> D-Amino acid  (cytosol)
   Genes: QNRV01000008_1_47 or QNRV01000009_1_59 or QNRV01000010_1_5 or QNRV01000026_1_14

Genes: QNRV01000008_1_47, QNRV01000009_1_59, QNRV01000026_1_14, QNRV01000010_1_5